Cardiolipin Biosynthesis CL(8:0/a-17:0/i-17:0/18:0) (SMP0418521, PW431475)

Organism: Mus musculus
Category: Metabolite Pathway / Metabolic
Propagated by homology from PW371791

Description
Cardiolipin (CL) is an important component of the inner mitochondrial membrane where it constitutes about 20% of the total lipid composition. It is essential for the optimal function of numerous enzymes that are involved in mitochondrial energy metabolism (Wikipedia). Cardiolipin biosynthesis occurs mainly in the mitochondria, but there also exists an alternative synthesis route for CDP-diacylglycerol that takes place in the endoplasmic reticulum. This second route may supplement this pathway. All membrane-localized enzymes are coloured dark green in the image. First, dihydroxyacetone phosphate (or glycerone phosphate) from glycolysis is used by the cytosolic enzyme glycerol-3-phosphate dehydrogenase [NAD(+)] to synthesize sn-glycerol 3-phosphate. Second, the mitochondrial outer membrane enzyme glycerol-3-phosphate acyltransferase esterifies an acyl-group to the sn-1 position of sn-glycerol 3-phosphate to form 1-acyl-sn-glycerol 3-phosphate (lysophosphatidic acid or LPA). Third, the enzyme 1-acyl-sn-glycerol-3-phosphate acyltransferase converts LPA into phosphatidic acid (PA or 1,2-diacyl-sn-glycerol 3-phosphate) by esterifying an acyl-group to the sn-2 position of the glycerol backbone. PA is then transferred to the inner mitochondrial membrane to continue cardiolipin synthesis. Fourth, magnesium-dependent phosphatidate cytidylyltransferase catalyzes the conversion of PA into CDP-diacylglycerol. Fifth, CDP-diacylglycerol--glycerol-3-phosphate 3-phosphatidyltransferase synthesizes phosphatidylglycerophosphate (PGP). Sixth, phosphatidylglycerophosphatase and protein-tyrosine phosphatase dephosphorylates PGP to form phosphatidylglycerol (PG). Last, cardiolipin synthase catalyzes the synthesis of cardiolipin by transferring a phosphatidyl group from a second CDP-diacylglycerol to PG. It requires a divalent metal cation cofactor.

Proteins
Glycerol-3-phosphate dehydrogenase [NAD(+)], cytoplasmic (Gpd1, P13707); Glycerol-3-phosphate dehydrogenase [NAD(+)], cytoplasmic (Gpd1, Q5DTS5); 1-Acyl-sn-glycerol-3-phosphate acyltransferase epsilon (Agpat5, Q9D1E8); 1-acyl-sn-glycerol-3-phosphate acyltransferase epsilon (Agpat5, Q8CGN6); Phosphatidate cytidylyltransferase 2 (Cds2, Q99L43); Phosphatidate cytidylyltransferase 2 (Cds2, Q6NSU1); CDP-diacylglycerol--glycerol-3-phosphate 3-phosphatidyltransferase, mitochondrial (Pgs1, Q8BHF7); CDP-diacylglycerol--glycerol-3-phosphate 3-phosphatidyltransferase, mitochondrial (Pgs1, Q8R4R7); Phosphatidylglycerophosphatase and protein-tyrosine phosphatase 1 (Ptpmt1, Q66GT5); Phosphatidylglycerophosphatase and protein-tyrosine phosphatase 1 (Ptpmt1, Q9D622); Glycerol-3-phosphate acyltransferase; Cardiolipin synthase

Genes in the diagram
Gpam, Crls1

Metabolites
Anteisoheptadecanoyl-CoA; Coenzyme A; Cytidine monophosphate; Cytidine triphosphate; Dihydroxyacetone phosphate; Glycerol 3-phosphate; Hydrogen Ion; LysoPA(8:0/0:0); NAD; NADH; Octanoyl-CoA; PA(8:0/a-17:0); PG(16:0/16:0); Phosphate; Pyrophosphate; Water

Reactions among these elements
1. Dihydroxyacetone phosphate + NADH => Glycerol 3-phosphate + NAD; catalysed by Glycerol-3-phosphate dehydrogenase [NAD(+)], cytoplasmic (Gpd1)
2. Octanoyl-CoA + Glycerol 3-phosphate => Coenzyme A + LysoPA(8:0/0:0); catalysed by Glycerol-3-phosphate acyltransferase (Gpam)
3. LysoPA(8:0/0:0) + Anteisoheptadecanoyl-CoA => Coenzyme A + PA(8:0/a-17:0); catalysed by 1-Acyl-sn-glycerol-3-phosphate acyltransferase epsilon

References
PMID 3027100, PMID 3755721, PMID 3015943, PMID 1721057, PMID 16682971, PMID 16141072